One subsystem of Path2Models BMID000000141048, a genome-scale metabolic model of Yersinia pestis (strain Z176003): 9 reactions and 15 genes.
The model assigns no subsystems; reactions are grouped by the KEGG pathway of their KEGG reaction, so a group may be only a fragment of its pathway. Arrows are two-way because the pipeline did not curate directions.

reaction | equation | compartment | EC | gene rule | PMID
R07764 | H2O + (2E)-Octadecenoyl-[acp] <=> 3-Hydroxyoctadecanoyl-[acp] | intracellular | 4.2.1.134 | YPZ3_0962 or YPZ3_1325 | -
R07763 | H(+) + 3-Oxostearoyl-[acp] + NADPH <=> 3-Hydroxyoctadecanoyl-[acp] + NADP(+) | intracellular | 1.1.1.100 | YPZ3_1327 or YPZ3_2089 | -
R07759 | H(+) + 3-oxooctadecanoyl-CoA(4-) + NADPH <=> 3-hydroxyoctadecanoyl-CoA(4-) + NADP(+) | intracellular | 1.1.1.-, 1.1.1.211, 1.1.1.330 | YPZ3_1327 or YPZ3_2089 | -
R07762 | CO(2) + 3-Oxostearoyl-[acp] + holo-[acyl-carrier protein] <=> carboxyacetyl-[acyl-carrier protein] + palmitoyl-[acyl-carrier protein] | intracellular | 2.3.1.179, 2.3.1.199, 2.3.1.41 | YPZ3_1301 or YPZ3_2088 or YPZ3_1326 or YPZ3_2547 | -
R07951 | H2O + (2E,6Z,9Z,12Z,15Z,18Z)-Tetracosahexa-2,6,9,12,15,18-enoyl-CoA <=> (6Z,9Z,12Z,15Z,18Z)-3-Hydroxytetracosapenta-6,9,12,15,18-enoyl-CoA | intracellular | 4.2.1.- | YPZ3_2556 or YPZ3_3324 | -
Palmitoyl-CoA hydrolase | H2O + palmitoyl-CoA <=> H(+) + palmitate + CoA | intracellular | 3.1.2.2, 3.1.2.22 | YPZ3_1654 or YPZ3_2763 or YPZ3_2714 or YPZ3_0518 or YPZ3_1750 | -
Stearoyl-CoA hydrolase | H2O + stearoyl-CoA(4-) <=> H(+) + CoA + stearate | intracellular | 3.1.2.2, 3.1.2.20 | YPZ3_2763 or YPZ3_2714 | -
Oleoyl-CoA hydrolase | H2O + oleoyl-CoA(4-) <=> H(+) + CoA + oleate | intracellular | 3.1.2.-, 3.1.2.2, 3.1.2.20 | YPZ3_2763 or YPZ3_2714 | -
R07935 | H2O + (2E,6Z,9Z,12Z,15Z,18Z,21Z)-Tetracosahepta-2,6,9,12,15,18,21-enoyl- CoA <=> (6Z,9Z,12Z,15Z,18Z,21Z)-3-Hydroxytetracosahexa-6,9,12,15,18,21- enoyl-CoA | intracellular | 4.2.1.-, 4.2.1.74 | YPZ3_2556 or YPZ3_3324 | -

Genes: YPZ3_0962, YPZ3_1325, YPZ3_1301, YPZ3_2088, YPZ3_1326, YPZ3_2547, YPZ3_1327, YPZ3_2089, YPZ3_2556, YPZ3_3324, YPZ3_1654, YPZ3_2763, YPZ3_2714, YPZ3_0518, YPZ3_1750

Subsystem: Biosynthesis of unsaturated fatty acids